One subsystem of Model Exported from COBRA Toolbox (emilpaulitz/PCM), a genome-scale metabolic model of an organism or community that the file does not name: 15 reactions and 8 genes.

1. (S)-malate:NADP+ oxidoreductase, EC 1.1.1.82
   NADP+ + Malate ⇌ NADPH + Oxaloacetate + H+, proton  (chloroplast)
   Genes: ATShahdara_5G57010

2. phosphate:oxaloacetate carboxy-lyase (adding phosphate;phosphoenolpyruvate-forming), EC 4.1.1.31
   Orthophosphate + Oxaloacetate + H+, proton → H2O, water + CO2, carbon dioxide + Phosphoenolpyruvate  (chloroplast)
   Note: Imported from aragem model, gpr from Uniprot

3. acetyl-CoA:3-methyl-2-oxobutanoate C-acetyltransferase (thioester-hydrolysing, carboxymethyl-forming);, EC 2.3.3.13
   H2O, water + [FA0705] CoA 2:0 [Acetyl coenzyme A] + 3-Methyl-2-oxobutanoate → CoA + H+, proton + alpha-Isopropylmalate  (chloroplast)
   Genes: ATShahdara_1G27120 or ATShahdara_1G66290 or ATShahdara_5G29760 or ATShahdara_5G29770

4. pyruvate:pyruvate acetaldehydetransferase (decarboxylating);, EC 2.2.1.6
   2 Pyruvate + H+, proton → CO2, carbon dioxide + 2-Acetolactate  (chloroplast)
   Genes: ATShahdara_3G44470

5. (R)-S-Lactoylglutathione methylglyoxal-lyase (isomerizing), EC 4.4.1.5
   (R)-S-Lactoylglutathione ⇌ Glutathione + H+, proton + Methylglyoxal  (chloroplast)
   Genes: At1g67280

6. acetaldehyde:NAD+ oxidoreductase (CoA-acetylating), EC 1.2.1.10
   NAD+ + CoA + Acetaldehyde ⇌ NADH + [FA0705] CoA 2:0 [Acetyl coenzyme A] + H+, proton  (chloroplast)
   Note: Imported from aragem model, gpr from Uniprot

7. pyruvaldehyde:NAD+ oxidoreductase;, EC 1.2.1.22, 1.2.1.23
   H2O, water + NAD+ + Methylglyoxal → NADH + Pyruvate + 2 H+, proton  (chloroplast)
   Note: Evidence and GPR from Uniprot or BRENDA

8. ATP:pyruvate,water phosphotransferase, EC 2.7.9.2
   H2O, water + Adenosine 5-triphosphate + Pyruvate → Orthophosphate + Adenosine 5-monophosphate + Phosphoenolpyruvate + 2 H+, proton  (chloroplast)
   Note: Evidence and GPR from Uniprot or BRENDA

9. pyruvate:carbon-dioxide ligase (ADP-forming), EC 6.4.1.1
   Adenosine 5-triphosphate + Pyruvate + Bicarbonate → Adenosine 5-diphosphate + Orthophosphate + Oxaloacetate + H+, proton  (chloroplast)
   Note: Evidence and GPR from Uniprot or BRENDA

10. 2-oxopropanal:NADP+ oxidoreductase, EC 1.2.1.49
   H2O, water + NADP+ + Methylglyoxal → NADPH + Pyruvate + 2 H+, proton  (chloroplast)
   Note: Evidence and GPR from Uniprot or BRENDA

11. acetaldehyde:NAD+ oxidoreductase, EC 1.2.1.3, 1.2.1.5
   H2O, water + NAD+ + Acetaldehyde → NADH + Acetate + 2 H+, proton  (chloroplast)
   Genes: At4g34240
   Note: Imported from aragem model, gpr from Uniprot

12. acetaldehyde:NADP+ oxidoreductase, EC 1.2.1.4, 1.2.1.5
   H2O, water + NADP+ + Acetaldehyde → NADPH + Acetate + 2 H+, proton  (chloroplast)
   Note: Imported from aragem model, gpr from Uniprot

13. (S)-malate hydro-lyase (fumarate-forming), EC 4.2.1.2
   Malate ⇌ H2O, water + Fumarate  (chloroplast)
   Note: Imported from aragem model, gpr from Uniprot

14. succinate:quinone oxidoreductase, EC 1.3.5.1
   Quinone + Succinate → 2 H+, proton + Fumarate + Hydroquinone  (chloroplast)
   Note: Imported from aragem model, gpr from Uniprot

15. (S)-malate:NAD+ oxidoreductase (decarboxylating), EC 1.1.1.38, 1.1.1.39
   NAD+ + Malate → NADH + CO2, carbon dioxide + Pyruvate  (chloroplast)
   Note: Imported from aragem model, gpr from Uniprot

Subsystem: Pyruvate metabolism